One subsystem of 1196179.3 (emmamglass/PATHGENN), a genome-scale metabolic model of Listeria monocytogenes serotype 1/2a str. 99-6370: 4 reactions and 3 genes.
The model file names no subsystems; reactions are grouped by the subsystem or pathway that their identifiers have in BiGG, VMH, KEGG or MetaCyc, so a group may be only a fragment of its pathway.
The model names genes by KEGG entries, such as reh:H16_B1699. These are probably homologs, not this organism's own genes.

reaction | equation | compartment | EC | gene rule | PMID
2-phenyl-1,3-propanediol monocarbamate:NAD+ oxidoreductase | 2-Phenyl-1,3-propanediol monocarbamate + NAD <=> 3-Carbamoyl-2-phenylpropionaldehyde + NADH + H+ | cytosol | 1.1.1.1 | reh:H16_B1699 or btw:BF38_4662 | -
4-hydroxy-5-phenyltetrahydro-1,3-oxazin-2-one:NAD+ oxidoreductase | 4-Hydroxy-5-phenyltetrahydro-1,3-oxazin-2-one + NAD => 5-Phenyl-1,3-oxazinane-2,4-dione + NADH + H+ | cytosol | 1.1.1.1 | reh:H16_B1699 or btw:BF38_4662 | -
alcophosphamide:NAD+ oxidoreductase | Aldophosphamide + NADH + H+ <=> Alcophosphamide + NAD | cytosol | 1.1.1.1 | reh:H16_B1699 or btw:BF38_4662 | -
4-Glutathionyl Cyclophosphamide Hydrolase | GSH + Aldophosphamide <=> 4-Glutathionyl cyclophosphamide + H2O | cytosol | 2.5.1.18 | sar:SAR0971 | -

Subsystem: Drug metabolism - cytochrome P450